AGORA2 Campylobacter coli BIGS0003: genome-scale metabolic model of Campylobacter coli BIGS0003 (version 2.01)
AGORA2 reconstructs the metabolism of human-associated microbes: drafts from KBase/ModelSEED refined with the DEMETER pipeline (Heinken et al. 2023, PMID 36658342).

The model has 1386 reactions, 1404 metabolites and 716 genes. Metabolites by compartment: cytosol 1176, extracellular space 114, periplasm 114.

Subsystems (reactions, genes):
- Transport, periplasmatic: 222, 0
- Glycerophospholipid metabolism: 138, 35
- Exchange/demand reaction: 129, 107
- Fatty acid synthesis: 99, 6
- Nucleotide interconversion: 51, 31
- Lipopolysaccharide biosynthesis: 30, 20
- Folate metabolism: 29, 26
- Arginine and proline metabolism: 28, 27
- Reactions with no subsystem: 26, 16
- Cell wall biosynthesis: 25, 29
- Xenobiotics metabolism: 24, 15
- Valine, leucine, and isoleucine metabolism: 22, 14
- Methionine and cysteine metabolism: 22, 21
- Citric acid cycle: 20, 21
- Ubiquinone and other terpenoid-quinone biosynthesis: 19, 8
- Glycolysis/gluconeogenesis: 18, 20
- Peptide metabolism: 18, 3
- Biotin metabolism: 17, 8
- Glycine, serine, alanine, and threonine metabolism: 16, 19
- Lysine metabolism: 15, 20
- Terpenoid backbone biosynthesis: 15, 11
- Histidine metabolism: 14, 12
- Flavonoid, isoflavonoid, and polyphenol metabolism: 14, 8
- Vitamin B6 metabolism: 13, 12
- Miscellaneous: 13, 18
- Tryptophan metabolism: 13, 19
- CoA synthesis: 12, 11
- Propanoate metabolism: 12, 20
- Pyruvate metabolism: 12, 14
- NAD metabolism: 12, 12
- Vitamin B12 metabolism: 11, 2
- Aminosugar metabolism: 11, 18
- Purine synthesis: 11, 15
- Vitamin B2 metabolism: 11, 11
- Phenylalanine metabolism: 11, 14
- Purine catabolism: 10, 6
- Glutathione metabolism: 10, 7
- Thiamine metabolism: 10, 14
- Alanine and aspartate metabolism: 10, 13
- Pyrimidine catabolism: 9, 7
- Pyrimidine synthesis: 9, 12
- Fructose and mannose metabolism: 9, 9
- Glutamate metabolism: 9, 12
- Tyrosine metabolism: 8, 14
- Urea cycle: 8, 8
- Heme synthesis: 8, 10
- Pentose phosphate pathway: 8, 9
- Pentose and glucuronate interconversions: 7, 8
- Sulfur metabolism: 7, 9
- Nucleotide sugar metabolism: 6, 9
- Glyoxylate and dicarboxylate metabolism: 6, 6
- Beta-alanine metabolism: 5, 7
- Inositol phosphate metabolism: 5, 6
- Atrazine degradation: 4, 3
- Phenylpropanoid biosynthesis: 4, 2
- Drug metabolism: 4, 2
- Galactose metabolism: 4, 10
- O-glycan degradation: 4, 1
- Vitamin A metabolism: 4, 5
- Unassigned: 4, 4
- Zeatin biosynthesis: 3, 3
- N-glycan degradation: 3, 3
- Bile acid metabolism: 3, 1
- Tetrahydrobiopterin metabolism: 3, 3
- Cholesterol metabolism: 3, 2
- Methane metabolism: 3, 2
- Others: 3, 4
- ROS detoxification: 3, 9
- Ascorbate and aldarate metabolism: 2, 3
- Benzoate degradation: 2, 4
- Aminobenzoate degradation: 2, 4
- Fatty acid oxidation: 2, 4
- Nucleotide salvage pathway: 2, 4
- Squalene and cholesterol synthesis: 2, 3
- tRNA Charging: 2, 3
- Geraniol degradation: 2, 3
- Taurine and hypotaurine metabolism: 2, 4
- Histone phosphorylation: 2, 4
- Limonene and pinene degradation: 2, 2
- Butanoate metabolism: 1, 1
- Plant polysaccharide degradation: 1, 1
- Steroid metabolism: 1, 1
- Transport, extracellular: 1, 0
- C5-branched dibasic acid metabolism: 1, 2
- Toluene degradation: 1, 1
- Nicotine degradation: 1, 1
- Naphthalene degradation: 1, 1
- Cyanoamino acid metabolism: 1, 2
- Oxidative phosphorylation: 1, 2
- Carbon fixation in photosynthetic organisms: 1, 1
- Starch and sucrose metabolism: 1, 3
- Isoquinoline alkaloid biosynthesis: 1, 1
- Selenoamino acid metabolism: 1, 1
- Bile acid synthesis: 1, 2